bin44.fa_assembly.RAST.mdl (vicru93/Community-scale-metabolic-modelling-in-AD): Transport
Organism: an organism or community that the file does not name
45 reactions and 39 genes.
The model file names no subsystems; reactions are grouped by the subsystem or pathway that their identifiers have in BiGG, VMH, KEGG or MetaCyc, so a group may be only a fragment of its pathway.

reaction | equation | compartment | EC | gene rule | PMID
Lead (Pb+2) ABC transporter | H2O [cytosol] + ATP [cytosol] + Pb [cytosol] → ADP [cytosol] + Phosphate [cytosol] + H+ [cytosol] + Pb [extracellular space] | several | - | bin44.fa_assembly.RAST.CDS.1575 and bin44.fa_assembly.RAST.CDS.1300 and bin44.fa_assembly.RAST.CDS.1254 | -
oligopeptide-transporting ATPase | H2O [cytosol] + ATP [cytosol] + L-alanylglycine [extracellular space] → ADP [cytosol] + Phosphate [cytosol] + H+ [cytosol] + L-alanylglycine [cytosol] | several | 3.6.3.23 | bin44.fa_assembly.RAST.CDS.1164 and bin44.fa_assembly.RAST.CDS.1164_mRNA | -
Dipeptide transport via ABC system (ala-thr) | H2O [cytosol] + ATP [cytosol] + ala-L-Thr-L [extracellular space] → ADP [cytosol] + Phosphate [cytosol] + H+ [cytosol] + ala-L-Thr-L [cytosol] | several | 3.A.1.5.- | bin44.fa_assembly.RAST.CDS.1164 and bin44.fa_assembly.RAST.CDS.1164_mRNA | -
Dipeptide transport via ABC system (ala-glu) | H2O [cytosol] + ATP [cytosol] + ala-L-glu-L [extracellular space] → ADP [cytosol] + Phosphate [cytosol] + H+ [cytosol] + ala-L-glu-L [cytosol] | several | 3.A.1.5.- | bin44.fa_assembly.RAST.CDS.1164 and bin44.fa_assembly.RAST.CDS.1164_mRNA | -
salicin transport via PEP:Pyr PTS | Phosphoenolpyruvate [cytosol] + Salicin [extracellular space] ⇌ Pyruvate [cytosol] + Salicin-6P [cytosol] | several | - | bin44.fa_assembly.RAST.CDS.770_mRNA and bin44.fa_assembly.RAST.CDS.770 | -
D-fructose transport via PEP:Pyr PTS | Phosphoenolpyruvate [cytosol] + D-Fructose [extracellular space] ⇌ Pyruvate [cytosol] + D-fructose-1-phosphate [cytosol] | several | - | bin44.fa_assembly.RAST.CDS.770_mRNA and bin44.fa_assembly.RAST.CDS.772 and bin44.fa_assembly.RAST.CDS.773 and bin44.fa_assembly.RAST.CDS.770 | -
maltose transport via PEP:Pyr PTS | Phosphoenolpyruvate [cytosol] + Maltose [extracellular space] ⇌ Pyruvate [cytosol] + maltose-6-phosphate [cytosol] | several | - | bin44.fa_assembly.RAST.CDS.770_mRNA and bin44.fa_assembly.RAST.CDS.770 | -
sucrose transport via PEP:Pyr PTS | Phosphoenolpyruvate [cytosol] + Sucrose [extracellular space] ⇌ Pyruvate [cytosol] + 6-Phosphosucrose [cytosol] | several | - | bin44.fa_assembly.RAST.CDS.770_mRNA and bin44.fa_assembly.RAST.CDS.770 | -
Galactitol transport via PEP:Pyr PTS | Phosphoenolpyruvate [cytosol] + Dulcose [extracellular space] ⇌ Pyruvate [cytosol] + Galactitol 1-phosphate [cytosol] | several | - | bin44.fa_assembly.RAST.CDS.770_mRNA and bin44.fa_assembly.RAST.CDS.770 | -
Cadmium-translocating P-type ATPase | H2O [cytosol] + ATP [cytosol] + Cd2+ [cytosol] → ADP [cytosol] + Phosphate [cytosol] + H+ [cytosol] + Cd2+ [extracellular space] | several | 3.6.3.46, 3.6.3.3 | bin44.fa_assembly.RAST.CDS.1575 and bin44.fa_assembly.RAST.CDS.1300 and bin44.fa_assembly.RAST.CDS.1254 | -
ATP phosphohydrolase (glycerol-3-phosphate-importing) | H2O [cytosol] + ATP [cytosol] + Glycerol-3-phosphate [extracellular space] → ADP [cytosol] + Phosphate [cytosol] + H+ [cytosol] + Glycerol-3-phosphate [cytosol] | several | 3.6.3.20 | bin44.fa_assembly.RAST.CDS.1705 and bin44.fa_assembly.RAST.CDS.2048 and bin44.fa_assembly.RAST.CDS.2048_mRNA | -
chromate transport out via proton antiport | H+ [extracellular space] + chromate [cytosol] ⇌ H+ [cytosol] + chromate [extracellular space] | several | 2.A.51.-.- | bin44.fa_assembly.RAST.CDS.499_mRNA and bin44.fa_assembly.RAST.CDS.499 | -
oligopeptide-transporting ATPase | H2O [cytosol] + ATP [cytosol] + Gly-Met [extracellular space] → ADP [cytosol] + Phosphate [cytosol] + H+ [cytosol] + Gly-Met [cytosol] | several | 3.6.3.23 | bin44.fa_assembly.RAST.CDS.1164 and bin44.fa_assembly.RAST.CDS.1164_mRNA | -
phosphate-transporting ATPase | H2O [cytosol] + ATP [cytosol] + Phosphate [extracellular space] → ADP [cytosol] + 2 Phosphate [cytosol] + H+ [cytosol] | several | 3.6.3.27, 7.3.2.1 | (bin44.fa_assembly.RAST.CDS.610 and bin44.fa_assembly.RAST.CDS.610_mRNA) or (bin44.fa_assembly.RAST.CDS.2243_mRNA and bin44.fa_assembly.RAST.CDS.1861 and bin44.fa_assembly.RAST.CDS.917_mRNA and bin44.fa_assembly.RAST.CDS.917 and bin44.fa_assembly.RAST.CDS.2243 and bin44.fa_assembly.RAST.CDS.1861_mRNA) | -
oligopeptide-transporting ATPase | H2O [cytosol] + ATP [cytosol] + ala-L-asp-L [extracellular space] → ADP [cytosol] + Phosphate [cytosol] + H+ [cytosol] + ala-L-asp-L [cytosol] | several | 3.6.3.23 | bin44.fa_assembly.RAST.CDS.1164 and bin44.fa_assembly.RAST.CDS.1164_mRNA | -
Gly-Phe ABC transporters | H2O [cytosol] + ATP [cytosol] + Gly-Phe [extracellular space] → ADP [cytosol] + Phosphate [cytosol] + H+ [cytosol] + Gly-Phe [cytosol] | several | 3.A.1.5.- | bin44.fa_assembly.RAST.CDS.1164 and bin44.fa_assembly.RAST.CDS.1164_mRNA | -
spermidine transport via ABC system | H2O [cytosol] + ATP [cytosol] + Spermidine [extracellular space] → ADP [cytosol] + Phosphate [cytosol] + H+ [cytosol] + Spermidine [cytosol] | several | 3.6.3.31 | bin44.fa_assembly.RAST.CDS.1559_mRNA and bin44.fa_assembly.RAST.CDS.1559 and bin44.fa_assembly.RAST.CDS.1954_mRNA and bin44.fa_assembly.RAST.CDS.1560 and bin44.fa_assembly.RAST.CDS.1955 and bin44.fa_assembly.RAST.CDS.1955_mRNA and bin44.fa_assembly.RAST.CDS.1560_mRNA and bin44.fa_assembly.RAST.CDS.1954 | -
Gly-Cys ABC transporters | H2O [cytosol] + ATP [cytosol] + Gly-Cys [extracellular space] → ADP [cytosol] + Phosphate [cytosol] + H+ [cytosol] + Gly-Cys [cytosol] | several | 3.A.1.5.- | bin44.fa_assembly.RAST.CDS.551 and bin44.fa_assembly.RAST.CDS.113 and bin44.fa_assembly.RAST.CDS.1164 and bin44.fa_assembly.RAST.CDS.552 and bin44.fa_assembly.RAST.CDS.1164_mRNA | -
putrescine transport via ABC system | H2O [cytosol] + ATP [cytosol] + Putrescine [extracellular space] → ADP [cytosol] + Phosphate [cytosol] + H+ [cytosol] + Putrescine [cytosol] | several | 3.6.3.31 | bin44.fa_assembly.RAST.CDS.1559_mRNA and bin44.fa_assembly.RAST.CDS.1559 and bin44.fa_assembly.RAST.CDS.1954_mRNA and bin44.fa_assembly.RAST.CDS.1560 and bin44.fa_assembly.RAST.CDS.1955 and bin44.fa_assembly.RAST.CDS.1955_mRNA and bin44.fa_assembly.RAST.CDS.1560_mRNA and bin44.fa_assembly.RAST.CDS.1954 | -
oligopeptide-transporting ATPase | H2O [cytosol] + ATP [cytosol] + Gly-Gln [extracellular space] → ADP [cytosol] + Phosphate [cytosol] + H+ [cytosol] + Gly-Gln [cytosol] | several | 3.6.3.23 | bin44.fa_assembly.RAST.CDS.1164 and bin44.fa_assembly.RAST.CDS.1164_mRNA | -
riboflavin transport in via proton symport | H+ [extracellular space] + Riboflavin [extracellular space] ⇌ H+ [cytosol] + Riboflavin [cytosol] | several | - | bin44.fa_assembly.RAST.CDS.1192_mRNA and bin44.fa_assembly.RAST.CDS.1192 | -
Gly-Try ABC transporters | H2O [cytosol] + ATP [cytosol] + Gly-Tyr [extracellular space] → ADP [cytosol] + Phosphate [cytosol] + H+ [cytosol] + Gly-Tyr [cytosol] | several | 3.A.1.5.- | bin44.fa_assembly.RAST.CDS.1164 and bin44.fa_assembly.RAST.CDS.1164_mRNA | -
oligopeptide-transporting ATPase | H2O [cytosol] + ATP [cytosol] + Ala-Leu [extracellular space] → ADP [cytosol] + Phosphate [cytosol] + H+ [cytosol] + Ala-Leu [cytosol] | several | 3.6.3.23 | bin44.fa_assembly.RAST.CDS.1164 and bin44.fa_assembly.RAST.CDS.1164_mRNA | -
oligopeptide-transporting ATPase | H2O [cytosol] + ATP [cytosol] + gly-asp-L [extracellular space] → ADP [cytosol] + Phosphate [cytosol] + H+ [cytosol] + gly-asp-L [cytosol] | several | 3.6.3.23 | bin44.fa_assembly.RAST.CDS.1164 and bin44.fa_assembly.RAST.CDS.1164_mRNA | -
Dipeptide transport via ABC system (gly-pro-L) | H2O [cytosol] + ATP [cytosol] + gly-pro-L [extracellular space] → ADP [cytosol] + Phosphate [cytosol] + H+ [cytosol] + gly-pro-L [cytosol] | several | 3.A.1.5.- | bin44.fa_assembly.RAST.CDS.1164 and bin44.fa_assembly.RAST.CDS.1164_mRNA | -
Gly-Leu ABC transporters | H2O [cytosol] + ATP [cytosol] + Gly-Leu [extracellular space] → ADP [cytosol] + Phosphate [cytosol] + H+ [cytosol] + Gly-Leu [cytosol] | several | 3.A.1.5.- | bin44.fa_assembly.RAST.CDS.1164 and bin44.fa_assembly.RAST.CDS.1164_mRNA | -
Vitamin ABC transport | H2O [cytosol] + ATP [cytosol] + Vitamin B12 [extracellular space] → ADP [cytosol] + Phosphate [cytosol] + H+ [cytosol] + Vitamin B12 [cytosol] | several | - | bin44.fa_assembly.RAST.CDS.793 and bin44.fa_assembly.RAST.CDS.789 and bin44.fa_assembly.RAST.CDS.88 and bin44.fa_assembly.RAST.CDS.87 | -
Dipeptide transport via ABC system (gly-glu) | H2O [cytosol] + ATP [cytosol] + gly-glu-L [extracellular space] → ADP [cytosol] + Phosphate [cytosol] + H+ [cytosol] + gly-glu-L [cytosol] | several | - | bin44.fa_assembly.RAST.CDS.1164 and bin44.fa_assembly.RAST.CDS.1164_mRNA | -
oligopeptide-transporting ATPase | H2O [cytosol] + ATP [cytosol] + Ala-Gln [extracellular space] → ADP [cytosol] + Phosphate [cytosol] + H+ [cytosol] + Ala-Gln [cytosol] | several | 3.6.3.23 | bin44.fa_assembly.RAST.CDS.1164 and bin44.fa_assembly.RAST.CDS.1164_mRNA | -
Dipeptide transport via ABC system (met-ala) | H2O [cytosol] + ATP [cytosol] + met-L-ala-L [extracellular space] → ADP [cytosol] + Phosphate [cytosol] + H+ [cytosol] + met-L-ala-L [cytosol] | several | 3.A.1.5.- | bin44.fa_assembly.RAST.CDS.1164 and bin44.fa_assembly.RAST.CDS.1164_mRNA | -
Dipeptide transport via ABC system (gly-asn) | H2O [cytosol] + ATP [cytosol] + gly-asn-L [extracellular space] → ADP [cytosol] + Phosphate [cytosol] + H+ [cytosol] + gly-asn-L [cytosol] | several | 3.A.1.5.- | bin44.fa_assembly.RAST.CDS.1164 and bin44.fa_assembly.RAST.CDS.1164_mRNA | -
oligopeptide-transporting ATPase | H2O [cytosol] + ATP [cytosol] + Ala-His [extracellular space] → ADP [cytosol] + Phosphate [cytosol] + H+ [cytosol] + Ala-His [cytosol] | several | 3.6.3.23 | bin44.fa_assembly.RAST.CDS.1164 and bin44.fa_assembly.RAST.CDS.1164_mRNA | -
Tetrathionate transport in via proton symport | H+ [extracellular space] + Tetrathionate [extracellular space] ⇌ H+ [cytosol] + Tetrathionate [cytosol] | several | - | - | -
D-lactate transport via proton symport (periplasm) | H+ [extracellular space] + D-Lactate [extracellular space] ⇌ H+ [cytosol] + D-Lactate [cytosol] | several | - | - | -
4-Hydroxybenzoate transport via proton symport | H+ [extracellular space] + 4-Hydroxybenzoate [extracellular space] → 4-Hydroxybenzoate [cytosol] + H+ [cytosol] | several | - | - | -
CoA transporter | CoA [extracellular space] → CoA [cytosol] | several | - | - | -
citrate transport in via Zn complex | Zn2+ [extracellular space] + H+ [extracellular space] + Citrate [extracellular space] → Zn2+ [cytosol] + H+ [cytosol] + Citrate [cytosol] | several | - | - | -
chorismate transport in/out via proton symport | H+ [extracellular space] + Chorismate [extracellular space] → H+ [cytosol] + Chorismate [cytosol] | several | - | - | -
citrate transport in via Mn complex | Mn2+ [extracellular space] + H+ [extracellular space] + Citrate [extracellular space] → Mn2+ [cytosol] + H+ [cytosol] + Citrate [cytosol] | several | - | - | -
TYRt6 | H+ [extracellular space] + L-Tyrosine [extracellular space] → H+ [cytosol] + L-Tyrosine [cytosol] | several | 2.A.3.1.- | - | -
citrate-Ca2+:H+ symporter | Ca2+ [extracellular space] + H+ [extracellular space] + Citrate [extracellular space] → Ca2+ [cytosol] + H+ [cytosol] + Citrate [cytosol] | several | - | - | -
folate transport via proton simport | H+ [extracellular space] + Folate [extracellular space] → H+ [cytosol] + Folate [cytosol] | several | - | - | -
GMP transport via proton symport | H+ [extracellular space] + GMP [extracellular space] → H+ [cytosol] + GMP [cytosol] | several | - | - | -
Copper transport via ABC system | H2O [cytosol] + ATP [cytosol] + Cu2+ [extracellular space] → ADP [cytosol] + Phosphate [cytosol] + Cu2+ [cytosol] + H+ [cytosol] | several | - | bin44.fa_assembly.RAST.CDS.1575 and bin44.fa_assembly.RAST.CDS.1300 and bin44.fa_assembly.RAST.CDS.1254 | -
Copper-transporting ATPase | H2O [cytosol] + ATP [cytosol] + Cu2+ [cytosol] → ADP [cytosol] + Phosphate [cytosol] + Cu2+ [extracellular space] + H+ [cytosol] | several | 3.6.3.-, 3.6.3.4 | bin44.fa_assembly.RAST.CDS.1575 and bin44.fa_assembly.RAST.CDS.1300 and bin44.fa_assembly.RAST.CDS.1254 | -